One subsystem of MYb121 (Mvgnu/glyclact), a genome-scale metabolic model of an organism or community that the file does not name: 4 reactions and 1 gene.
The model file names no subsystems; reactions are grouped by the subsystem or pathway that their identifiers have in BiGG, VMH, KEGG or MetaCyc, so a group may be only a fragment of its pathway.

reaction | equation | compartment | EC | gene rule | PMID
ADPglucose diphosphatase | ADPglucose + H2O -> AMP + D-Glucose 1-phosphate + 2 H+ | cytosol | 3.6.1.13, 3.6.1.21, 3.6.1.9 | - | -
Adenylate kinase | CMP + CTP <-> 2 CDP | cytosol | - | IDEJOOOH_01280 | -
Adenylate kinase | CTP + DCMP <-> CDP + DCDP | cytosol | - | IDEJOOOH_01280 | -
Nucleoside-diphosphate kinase (ATP dIDP) | ATP + DIDP; 2'-deoxyinosine-5'-diphosphate(3-) <-> ADP + DITP(4-) | cytosol | 2.7.4.6 | - | -

Subsystem: Nucleotides